A KEGG organism pathway
Organism: Xanthomonas citri pv. citri MN11 (Prokaryotes > Bacteria > other Gammaproteobacteria > Xanthomonas)
Projected from a reference pathway through KEGG orthologs, so not all of it need apply to this organism.

Reactions
  1D-myo-Inositol 3-phosphate => myo-Inositol. 1D-myo-Inositol 3-phosphate + H2O <=> myo-Inositol + Orthophosphate (R01187, EC 3.1.3.25). Catalysed by myo-inositol-1(or 4)-monophosphatase: J163_02541.
  1-Phosphatidyl-D-myo-inositol => Inositol 1-phosphate. 1-Phosphatidyl-D-myo-inositol + H2O <=> Inositol 1-phosphate + 1,2-Diacyl-sn-glycerol (R03332, EC 3.1.4.3). Catalysed by phospholipase C: J163_03317, J163_01146.
  Inositol 1-phosphate => myo-Inositol. Inositol 1-phosphate + H2O <=> myo-Inositol + Orthophosphate (R01185, EC 3.1.3.25). Catalysed by myo-inositol-1(or 4)-monophosphatase: J163_02541.
  3-Oxopropanoate => Acetyl-CoA. 3-Oxopropanoate + CoA + NAD+ <=> Acetyl-CoA + CO2 + NADH + H+ (R00705, EC 1.2.1.18, 1.2.1.27). Catalysed by malonate-semialdehyde dehydrogenase (acetylating) / methylmalonate-semialdehyde dehydrogenase: J163_01452.
  3-Oxopropanoate => Acetyl-CoA. 3-Oxopropanoate + CoA + NADP+ <=> Acetyl-CoA + CO2 + NADPH + H+ (R00706, EC 1.2.1.18). Catalysed by malonate-semialdehyde dehydrogenase (acetylating) / methylmalonate-semialdehyde dehydrogenase: J163_01452.
  Glycerone phosphate => D-Glyceraldehyde 3-phosphate. D-Glyceraldehyde 3-phosphate <=> Glycerone phosphate (R01015, EC 5.3.1.1). Catalysed by triosephosphate isomerase (TIM): J163_02870.
  myo-Inositol 4-phosphate => myo-Inositol. myo-Inositol 4-phosphate + H2O <=> myo-Inositol + Orthophosphate (R01186, EC 3.1.3.25). Catalysed by myo-inositol-1(or 4)-monophosphatase: J163_02541.
  Phytic acid => D-myo-Inositol 1,2,4,5,6-pentakisphosphate. Phytic acid + H2O <=> D-myo-Inositol 1,2,4,5,6-pentakisphosphate + Orthophosphate (R03371, EC 3.1.3.8). Catalysed by 3-phytase: J163_02680.
  Phytic acid => Inositol 1,2,3,5,6-pentakisphosphate. Phytic acid + H2O <=> Inositol 1,2,3,5,6-pentakisphosphate + Orthophosphate (R03372, EC 3.1.3.26). Catalysed by 4-phytase / acid phosphatase: J163_00674, J163_00934, J163_04260.

This pathway is Inositol phosphate metabolism - Xanthomonas citri pv. citri MN11.
KEGG pathway xcr00562
Class: Metabolism > Carbohydrate metabolism
